One subsystem of Bacteroides fragilis 638R (maitevs/proyecto_redes), a genome-scale metabolic model of Bacteroides fragilis 638R: 495 reactions (part 1 of 2).
The model file names no subsystems; reactions are grouped by the subsystem or pathway that their identifiers have in BiGG, VMH, KEGG or MetaCyc, so a group may be only a fragment of its pathway.

1. Adenosylcobalamin diffusion extracellular to periplasm
   Adenosylcobalamin [extracellular] ⇌ Adenosylcobalamin [periplasm]

2. Arabinotriose diffusion extracellular to periplasm
   Arabinotriose [extracellular] ⇌ Arabinotriose [periplasm]

3. L-arabinose diffusion extracellular to periplasm
   L-arabinose [extracellular] ⇌ L-arabinose [periplasm]

4. Calcium transport via proton antiport, irreversible, periplasmatic
   Calcium(2+) [periplasm] + H+ [cytosol] → Calcium(2+) [cytosol] + H+ [periplasm]

5. Cob(I)alamin diffusion extracellular to periplasm
   Cob(I)alamin [extracellular] ⇌ Cob(I)alamin [periplasm]

6. Cob(II)alamin diffusion extracellular to periplasm
   Cob(II)alamin [extracellular] ⇌ Cob(II)alamin [periplasm]

7. Cob(II)alamin transport via ABC system, periplasmatic
   ATP-energy [cytosol] + Cob(II)alamin [periplasm] + H2O [cytosol] → ADP [cytosol] + Cob(II)alamin [cytosol] + H+ [cytosol] + phosphate [cytosol]

8. Cadmium transport out via ABC system, periplasmatic
   ATP-energy [cytosol] + Cadmium [cytosol] + H2O [cytosol] → ADP [cytosol] + Cadmium [periplasm] + H+ [cytosol] + phosphate [cytosol]

9. Cadmium transport out via antiport, reversible, periplasmatic
   Cadmium [cytosol] + H+ [periplasm] + Potassium [periplasm] ⇌ Cadmium [periplasm] + H+ [cytosol] + Potassium [cytosol]

10. Potassium transport via uniport reversible (facilitated diffusion), periplasmatic
   Potassium [periplasm] ⇌ Potassium [cytosol]

11. Cobalt transport in/out via permease (no H+), periplasmatic
   Co2+ [cytosol] ⇌ Co2+ [periplasm]

12. Iron (III) dicitrate transport via ABC system, periplasmatic
   ATP-energy [cytosol] + 2 Citrate [periplasm] + Fe3+ [periplasm] + H2O [cytosol] → ADP [cytosol] + 2 Citrate [cytosol] + Fe3+ [cytosol] + H+ [cytosol] + phosphate [cytosol]

13. Formate transport via diffusion, periplasmatic
   Formate [periplasm] ⇌ Formate [cytosol]

14. L-glutamate diffusion extracellular to periplasm
   L-glutamate [extracellular] ⇌ L-glutamate [periplasm]

15. D-lactate diffusion extracellular to periplasm
   D-lactate [extracellular] ⇌ D-lactate [periplasm]

16. L-lactate diffusion extracellular to periplasm
   L-lactate [extracellular] ⇌ L-lactate [periplasm]

17. L-leucine diffusion extracellular to periplasm
   L-leucine [extracellular] ⇌ L-leucine [periplasm]

18. Maltotriose diffusion extracellular to periplasm
   Maltotriose [extracellular] ⇌ Maltotriose [periplasm]

19. Maltose diffusion extracellular to periplasm
   Maltose [extracellular] ⇌ Maltose [periplasm]

20. L-methionine diffusion extracellular to periplasm
   L-methionine [extracellular] ⇌ L-methionine [periplasm]

21. Mn2+ diffusion extracellular to periplasm
   Mn2+ [extracellular] ⇌ Mn2+ [periplasm]

22. Sodium diffusion extracellular to periplasm
   Sodium [extracellular] ⇌ Sodium [periplasm]

23. Sodium Proton Antiporter (H:Na Is 1:1), periplasmatic
   H+ [periplasm] + Sodium [cytosol] ⇌ H+ [cytosol] + Sodium [periplasm]

24. Transport of Ammonium ion, periplasmatic
   Ammonium [periplasm] ⇌ Ammonium [cytosol]

25. Lead diffusion extracellular to periplasm
   Lead [extracellular] ⇌ Lead [periplasm]

26. Lead (Pb+2) ABC transporter, periplasmatic
   ATP-energy [cytosol] + H2O [cytosol] + Lead [cytosol] → ADP [cytosol] + H+ [cytosol] + Lead [periplasm] + phosphate [cytosol]

27. Protoheme diffusion extracellular to periplasm
   Protoheme [extracellular] ⇌ Protoheme [periplasm]

28. Heme transport via ABC system, periplasmatic
   ATP-energy [cytosol] + H2O [cytosol] + Protoheme [periplasm] → ADP [cytosol] + H+ [cytosol] + Protoheme [cytosol] + phosphate [cytosol]

29. Phosphate transport via ABC system, periplasmatic
   ATP-energy [cytosol] + H2O [cytosol] + phosphate [periplasm] → ADP [cytosol] + H+ [cytosol] + 2 phosphate [cytosol]

30. PIt6b irreversible, periplasmatic
   H+ [periplasm] + phosphate [periplasm] → H+ [cytosol] + phosphate [cytosol]

31. PIt7ir, periplasmatic
   3 Sodium [periplasm] + phosphate [periplasm] → 3 Sodium [cytosol] + phosphate [cytosol]

32. L-proline diffusion extracellular to periplasm
   L-proline [extracellular] ⇌ L-proline [periplasm]

33. Proline transporter, periplasmatic
   Sodium [periplasm] + L-proline [periplasm] ⇌ Sodium [cytosol] + L-proline [cytosol]

34. Succinate transport via proton symport, periplasmatic
   H+ [periplasm] + Succinate [periplasm] ⇌ H+ [cytosol] + Succinate [cytosol]

35. Thymidine diffusion extracellular to periplasm
   Thymidine [extracellular] ⇌ Thymidine [periplasm]

36. Thymidine Transport in via Proton Symport Reversible, periplasmatic
   H+ [periplasm] + Thymidine [periplasm] ⇌ H+ [cytosol] + Thymidine [cytosol]

37. L-valine diffusion extracellular to periplasm
   L-valine [extracellular] ⇌ L-valine [periplasm]

38. Zinc diffusion extracellular to periplasm
   Zinc [extracellular] ⇌ Zinc [periplasm]

39. Major Facilitator(MFS) TCDB:2.A.1.14.6, periplasmatic
   Chloride [periplasm] ⇌ Chloride [cytosol]

40. 4-Aminobutanoate diffusion extracellular to periplasm
   4-Aminobutanoate [extracellular] ⇌ 4-Aminobutanoate [periplasm]

41. N-acetyl-D-glucosamine diffusion extracellular to periplasm
   N-acetyl-D-glucosamine [extracellular] ⇌ N-acetyl-D-glucosamine [periplasm]

42. Acetate transporter, periplasmatic
   Acetate [periplasm] ⇌ Acetate [cytosol]

43. Gemcitabine diffusion extracellular to periplasm
   Gemcitabine [extracellular] ⇌ Gemcitabine [periplasm]

44. Gemcitabine (2,2-difluorodeoxycytidine) Purine nucleoside ABC transporter, periplasmatic
   ATP-energy [cytosol] + Gemcitabine [periplasm] + H2O [cytosol] → ADP [cytosol] + Gemcitabine [cytosol] + H+ [cytosol] + phosphate [cytosol]

45. 2,2-Difluorodeoxyuridine export, periplasmatic
   2,2-Difluorodeoxyuridine [cytosol] → 2,2-Difluorodeoxyuridine [periplasm]

46. 2,2-Difluorodeoxyuridine diffusion extracellular to periplasm
   2,2-Difluorodeoxyuridine [extracellular] ⇌ 2,2-Difluorodeoxyuridine [periplasm]

47. Fumarate irreversible transport via symport, periplasmatic
   Fumarate [periplasm] + H+ [periplasm] → Fumarate [cytosol] + H+ [cytosol]

48. D-glucose diffusion extracellular to periplasm
   D-glucose [extracellular] ⇌ D-glucose [periplasm]

49. Hydrogen transport, periplasmatic
   Hydrogen [cytosol] ⇌ Hydrogen [periplasm]

50. L-lysine diffusion extracellular to periplasm
   L-lysine [extracellular] ⇌ L-lysine [periplasm]

51. L-lysine transport out via proton antiport reversible, periplasmatic
   H+ [periplasm] + L-lysine [cytosol] ⇌ H+ [cytosol] + L-lysine [periplasm]

52. Menaquinone 7 diffusion extracellular to periplasm
   Menaquinone 7 [extracellular] ⇌ Menaquinone 7 [periplasm]

53. L-phenylalanine diffusion extracellular to periplasm
   L-phenylalanine [extracellular] ⇌ L-phenylalanine [periplasm]

54. Propionate transport via proton symport reversible, periplasmatic
   H+ [cytosol] + Propionate [cytosol] ⇌ H+ [periplasm] + Propionate [periplasm]

55. Diphosphate export via proton symport, periplasmatic
   H+ [cytosol] + Diphosphate [cytosol] → H+ [periplasm] + Diphosphate [periplasm]

56. R406 diffusion extracellular to periplasm
   R406 [extracellular] ⇌ R406 [periplasm]

57. R788 (Fostamatinib) diffusion extracellular to periplasm
   R788 (Fostamatinib) [extracellular] ⇌ R788 (Fostamatinib) [periplasm]

58. Siroheme diffusion extracellular to periplasm
   Siroheme [extracellular] ⇌ Siroheme [periplasm]

59. Siroheme transport via ABC system, periplasmatic
   ATP-energy [cytosol] + H2O [cytosol] + Siroheme [periplasm] → ADP [cytosol] + H+ [cytosol] + phosphate [cytosol] + Siroheme [cytosol]

60. L-tryptophan diffusion extracellular to periplasm
   L-tryptophan [extracellular] ⇌ L-tryptophan [periplasm]

61. L-alanine diffusion extracellular to periplasm
   L-alanine [extracellular] ⇌ L-alanine [periplasm]

62. L-Alanine Reversible Transport via Proton Symport, periplasmatic
   L-alanine [periplasm] + H+ [periplasm] ⇌ L-alanine [cytosol] + H+ [cytosol]

63. Menaquinone Secretion/ Uptake (Menaquinone 8), periplasmatic
   Menaquinone 8 [cytosol] ⇌ Menaquinone 8 [periplasm]

64. Menaquinone 8 diffusion extracellular to periplasm
   Menaquinone 8 [extracellular] ⇌ Menaquinone 8 [periplasm]

65. Phenylacetate diffusion extracellular to periplasm
   Phenylacetate [extracellular] ⇌ Phenylacetate [periplasm]

66. Phenylacetate transport in via proton symporter, periplasmatic
   H+ [periplasm] + Phenylacetate [periplasm] ⇌ H+ [cytosol] + Phenylacetate [cytosol]

67. Aldehydo-D-xylose diffusion extracellular to periplasm
   Aldehydo-D-xylose [extracellular] ⇌ Aldehydo-D-xylose [periplasm]

68. D-Xylose Reversible Transport, periplasmatic
   Aldehydo-D-xylose [periplasm] ⇌ Aldehydo-D-xylose [cytosol]

69. 7-Aminoclonazepam diffusion extracellular to periplasm
   7-Aminoclonazepam [extracellular] ⇌ 7-Aminoclonazepam [periplasm]

70. 7-Aminoclonazepam transport, reversible, hypothetical reaction, periplasmatic
   7-Aminoclonazepam [periplasm] ⇌ 7-Aminoclonazepam [cytosol]

71. 7-Amino Nitrozepam diffusion extracellular to periplasm
   7-Amino Nitrozepam [extracellular] ⇌ 7-Amino Nitrozepam [periplasm]

72. 7-Amino Nitrozepam transport, reversible, hypothetical reaction, periplasmatic
   7-Amino Nitrozepam [periplasm] ⇌ 7-Amino Nitrozepam [cytosol]

73. Chloramphenicol diffusion extracellular to periplasm
   Chloramphenicol [extracellular] ⇌ Chloramphenicol [periplasm]

74. Chloramphenicol transport, reversible, hypothetical reaction, periplasmatic
   Chloramphenicol [periplasm] ⇌ Chloramphenicol [cytosol]

75. Clonazepam diffusion extracellular to periplasm
   Clonazepam [extracellular] ⇌ Clonazepam [periplasm]

76. Clonazepam transport, reversible, hypothetical reaction, periplasmatic
   Clonazepam [periplasm] ⇌ Clonazepam [cytosol]

77. H2s transport (diffusion), periplasmatic
   Hydrosulfide [periplasm] ⇌ Hydrosulfide [cytosol]

78. Isovalerate, 3-Methylbutanoate diffusion extracellular to periplasm
   Isopentanoate [extracellular] ⇌ Isopentanoate [periplasm]

79. Isovalerate transport via proton symport, periplasmatic
   H+ [periplasm] + Isopentanoate [periplasm] ⇌ H+ [cytosol] + Isopentanoate [cytosol]

80. Nitrosochloramphenicol diffusion extracellular to periplasm
   Nitrosochloramphenicol [extracellular] ⇌ Nitrosochloramphenicol [periplasm]

81. Nitrosochloramphenicol transport, reversible, hypothetical reaction, periplasmatic
   Nitrosochloramphenicol [periplasm] ⇌ Nitrosochloramphenicol [cytosol]

82. Nitrazepam, Benzalin, Neozepam diffusion extracellular to periplasm
   Nitrazepam, Benzalin, Neozepam [extracellular] ⇌ Nitrazepam, Benzalin, Neozepam [periplasm]

83. Nitrazepam transport, reversible, hypothetical reaction, periplasmatic
   Nitrazepam, Benzalin, Neozepam [periplasm] ⇌ Nitrazepam, Benzalin, Neozepam [cytosol]

84. Prontosil diffusion extracellular to periplasm
   Prontosil [extracellular] ⇌ Prontosil [periplasm]

85. Arsenobetaine diffusion extracellular to periplasm
   Arsenobetaine [extracellular] ⇌ Arsenobetaine [periplasm]

86. Arsenobetaine transport in via ABC system, periplasmatic
   Arsenobetaine [periplasm] + ATP-energy [cytosol] + H2O [cytosol] → ADP [cytosol] + Arsenobetaine [cytosol] + H+ [cytosol] + phosphate [cytosol]

87. Cys-Gly Transport in via Proton Symport, periplasmatic
   L-cysteinylglycine [periplasm] + 2 H+ [periplasm] → L-cysteinylglycine [cytosol] + 2 H+ [cytosol]

88. L-cysteine diffusion extracellular to periplasm
   L-cysteine [extracellular] ⇌ L-cysteine [periplasm]

89. Nicotinic acid transport by proton symport reversible, periplasmatic
   H+ [cytosol] + Nicotinate [cytosol] ⇌ H+ [periplasm] + Nicotinate [periplasm]

90. Putrescine excretion (cytosol to extracellular), periplasmatic
   Putrescine [cytosol] → Putrescine [periplasm]

91. Ubiquinone-8 uptake via ABC transporter, periplasmatic
   ATP-energy [cytosol] + H2O [cytosol] + Ubiquinone-8 [periplasm] → ADP [cytosol] + H+ [cytosol] + phosphate [cytosol] + Ubiquinone-8 [cytosol]

92. Ubiquinone-8 diffusion extracellular to periplasm
   Ubiquinone-8 [extracellular] ⇌ Ubiquinone-8 [periplasm]

93. Crotonobetaine diffusion extracellular to periplasm
   Crotonobetaine [extracellular] ⇌ Crotonobetaine [periplasm]

94. Gbbtn[c] ABC transport, periplasmatic
   ATP-energy [cytosol] + 4-(trimethylammonio)butanoate [periplasm] + H2O [cytosol] → ADP [cytosol] + 4-(trimethylammonio)butanoate [cytosol] + H+ [cytosol] + phosphate [cytosol]

95. Transport of Pyridoxal , periplasmatic
   Pyridoxal [periplasm] ⇌ Pyridoxal [cytosol]

96. D-fructose transport in via proton symport reversible, periplasmatic
   D-Fructose [periplasm] + H+ [periplasm] ⇌ D-Fructose [cytosol] + H+ [cytosol]

97. Lactose transport via ABC system (import), periplasmatic
   ATP-energy [cytosol] + H2O [cytosol] + Lactose [periplasm] → ADP [cytosol] + H+ [cytosol] + Lactose [cytosol] + phosphate [cytosol]

98. Mannotriose (beta-1,4) diffusion extracellular to periplasm
   Mannotriose (beta-1,4) [extracellular] ⇌ Mannotriose (beta-1,4) [periplasm]

99. Mannotriose transport via ABC transporter, periplasmatic
   ATP-energy [cytosol] + H2O [cytosol] + Mannotriose (beta-1,4) [periplasm] → ADP [cytosol] + H+ [cytosol] + Mannotriose (beta-1,4) [cytosol] + phosphate [cytosol]

100. Stachyose diffusion extracellular to periplasm
   Stachyose [extracellular] ⇌ Stachyose [periplasm]

101. Stachyose transport via ABC system (import), periplasmatic
   ATP-energy [cytosol] + H2O [cytosol] + Stachyose [periplasm] → ADP [cytosol] + H+ [cytosol] + phosphate [cytosol] + Stachyose [cytosol]

102. Sucrose transport in via proton symport, periplasmatic
   H+ [periplasm] + Sucrose [periplasm] → H+ [cytosol] + Sucrose [cytosol]

103. Galactose Transport (Uniport), periplasmatic
   D-Galactose [periplasm] ⇌ D-Galactose [cytosol]

104. D-Galactose Transport via Proton Symport, periplasmatic
   D-Galactose [periplasm] + 2 H+ [periplasm] → D-Galactose [cytosol] + 2 H+ [cytosol]

105. Lactulose diffusion extracellular to periplasm
   Lactulose [extracellular] ⇌ Lactulose [periplasm]

106. Lactulose transport via proton symport, periplasmatic
   H+ [periplasm] + Lactulose [periplasm] ⇌ H+ [cytosol] + Lactulose [cytosol]

107. Glycogen, structure 2 (glycogenin-1,6-{7[1,4-Glc], 4[1,4-Glc]}) diffusion extracellular to periplasm
   Glycogen, structure 2 (glycogenin-1,6-{7[1,4-Glc], 4[1,4-Glc]}) [extracellular] ⇌ Glycogen, structure 2 (glycogenin-1,6-{7[1,4-Glc], 4[1,4-Glc]}) [periplasm]

108. Glycogen, structure 4 (glycogenin-1,6-{2[1,4-Glc], [1,4-Glc]}) diffusion extracellular to periplasm
   Glycogen, structure 4 (glycogenin-1,6-{2[1,4-Glc], [1,4-Glc]}) [extracellular] ⇌ Glycogen, structure 4 (glycogenin-1,6-{2[1,4-Glc], [1,4-Glc]}) [periplasm]

109. Glycogen, structure 5 (glycogenin-2[1,4-Glc]) diffusion extracellular to periplasm
   Glycogen, structure 5 (glycogenin-2[1,4-Glc]) [extracellular] ⇌ Glycogen, structure 5 (glycogenin-2[1,4-Glc]) [periplasm]

110. Tyr-194 of apo-glycogenin protein (primer for glycogen synthesis) diffusion extracellular to periplasm
   Tyr-194 of apo-glycogenin protein (primer for glycogen synthesis) [extracellular] ⇌ Tyr-194 of apo-glycogenin protein (primer for glycogen synthesis) [periplasm]

111. Adenosine Transport Cnt3, periplasmatic
   Adenosine [periplasm] + H+ [periplasm] ⇌ Adenosine [cytosol] + H+ [cytosol]

112. Chenodeoxycholate diffusion extracellular to periplasm
   Chenodeoxycholate [extracellular] ⇌ Chenodeoxycholate [periplasm]

113. Bile acid transport, chenodeoxycholate, periplasmatic
   Chenodeoxycholate [periplasm] + H+ [periplasm] ⇌ Chenodeoxycholate [cytosol] + H+ [cytosol]

114. Cholate diffusion extracellular to periplasm
   Cholate [extracellular] ⇌ Cholate [periplasm]

115. Bile acid transport, cholate, periplasmatic
   Cholate [periplasm] + H+ [periplasm] ⇌ Cholate [cytosol] + H+ [cytosol]

116. Deoxycholic acid diffusion extracellular to periplasm
   Deoxycholic acid [extracellular] ⇌ Deoxycholic acid [periplasm]

117. Deoxycholate exporter, periplasmatic
   Deoxycholic acid [cytosol] + H+ [cytosol] ⇌ Deoxycholic acid [periplasm] + H+ [periplasm]

118. 7-Dehydrochenodeoxycholate diffusion extracellular to periplasm
   7-Dehydrochenodeoxycholic acid; 7oxo-3alpha-hydroxy-5beta-cholan-24-oic acid [extracellular] ⇌ 7-Dehydrochenodeoxycholic acid; 7oxo-3alpha-hydroxy-5beta-cholan-24-oic acid [periplasm]

119. 3alpha,12alpha-Dihydroxy-7-oxo-5beta-cholanate diffusion extracellular to periplasm
   3alpha,12alpha-Dihydroxy-7-oxo-5beta-cholanate [extracellular] ⇌ 3alpha,12alpha-Dihydroxy-7-oxo-5beta-cholanate [periplasm]

120. Bile acid transport, 7-Dehydrocholate, periplasmatic
   3alpha,12alpha-Dihydroxy-7-oxo-5beta-cholanate [periplasm] + H+ [periplasm] ⇌ 3alpha,12alpha-Dihydroxy-7-oxo-5beta-cholanate [cytosol] + H+ [cytosol]

121. N-acetylneuraminic acid uptake via ABC transporter, periplasmatic
   N-acetylneuraminate [periplasm] + ATP-energy [cytosol] + H2O [cytosol] → N-acetylneuraminate [cytosol] + ADP [cytosol] + H+ [cytosol] + phosphate [cytosol]

122. Cytidine Transport in via Proton Symport, Reversible, periplasmatic
   Cytidine [periplasm] + H+ [periplasm] ⇌ Cytidine [cytosol] + H+ [cytosol]

123. 2-deoxyadenosine diffusion extracellular to periplasm
   2-deoxyadenosine [extracellular] ⇌ 2-deoxyadenosine [periplasm]

124. Deoxyadenosine transport in via proton symport reversible, periplasmatic
   2-deoxyadenosine [periplasm] + H+ [periplasm] ⇌ 2-deoxyadenosine [cytosol] + H+ [cytosol]

125. Deoxycytidine transport in via proton symport reversible, periplasmatic
   Deoxycytidine [periplasm] + H+ [periplasm] ⇌ Deoxycytidine [cytosol] + H+ [cytosol]

126. Deoxyinosine diffusion extracellular to periplasm
   Deoxyinosine [extracellular] ⇌ Deoxyinosine [periplasm]

127. Uridine Transport in via Proton Symport Reversible, periplasmatic
   H+ [periplasm] + Uridine [periplasm] ⇌ H+ [cytosol] + Uridine [cytosol]

128. Glucosamine transport (proton symport), periplasmatic
   D-Glucosamine [periplasm] + H+ [periplasm] ⇌ D-Glucosamine [cytosol] + H+ [cytosol]

129. Starch, structure 1 (1,6-{7[1,4-Glc], 4[1,4-Glc]}) diffusion extracellular to periplasm
   Starch, structure 1 (1,6-{7[1,4-Glc], 4[1,4-Glc]}) [extracellular] ⇌ Starch, structure 1 (1,6-{7[1,4-Glc], 4[1,4-Glc]}) [periplasm]

130. Starch, structure 2 (1,6-{2[1,4-Glc], [1,4-Glc]}) diffusion extracellular to periplasm
   Starch, structure 2 (1,6-{2[1,4-Glc], [1,4-Glc]}) [extracellular] ⇌ Starch, structure 2 (1,6-{2[1,4-Glc], [1,4-Glc]}) [periplasm]

131. Raffinose diffusion extracellular to periplasm
   Raffinose [extracellular] ⇌ Raffinose [periplasm]

132. Raffinose transport via ABC system (import), periplasmatic
   ATP-energy [cytosol] + H2O [cytosol] + Raffinose [periplasm] → ADP [cytosol] + H+ [cytosol] + phosphate [cytosol] + Raffinose [cytosol]

133. Melibiose transport via ABC system (import), periplasmatic
   ATP-energy [cytosol] + H2O [cytosol] + Melibiose [periplasm] → ADP [cytosol] + H+ [cytosol] + Melibiose [cytosol] + phosphate [cytosol]

134. Core 2 diffusion extracellular to periplasm
   Core 2 [extracellular] ⇌ Core 2 [periplasm]

135. Core 3 diffusion extracellular to periplasm
   Core 3 [extracellular] ⇌ Core 3 [periplasm]

136. Core 4 diffusion extracellular to periplasm
   Core 4 [extracellular] ⇌ Core 4 [periplasm]

137. Core 5 diffusion extracellular to periplasm
   Core 5 [extracellular] ⇌ Core 5 [periplasm]

138. Core 6 diffusion extracellular to periplasm
   Core 6 [extracellular] ⇌ Core 6 [periplasm]

139. Core 7 diffusion extracellular to periplasm
   Core 7 [extracellular] ⇌ Core 7 [periplasm]

140. Core 8 diffusion extracellular to periplasm
   Core 8 [extracellular] ⇌ Core 8 [periplasm]

141. Disialyl-T antigen diffusion extracellular to periplasm
   Disialyl-T antigen [extracellular] ⇌ Disialyl-T antigen [periplasm]

142. F1alpha diffusion extracellular to periplasm
   F1alpha [extracellular] ⇌ F1alpha [periplasm]

143. GlcNAc-alpha-1,4-Core 1 diffusion extracellular to periplasm
   GlcNAc-alpha-1,4-Core 1 [extracellular] ⇌ GlcNAc-alpha-1,4-Core 1 [periplasm]

144. GlcNAc-alpha-1,4-Core 2 diffusion extracellular to periplasm
   GlcNAc-alpha-1,4-Core 2 [extracellular] ⇌ GlcNAc-alpha-1,4-Core 2 [periplasm]

145. Protein-linked serine or threonine residue (O-glycosylation site) diffusion extracellular to periplasm
   Protein-linked serine or threonine residue (O-glycosylation site) [extracellular] ⇌ Protein-linked serine or threonine residue (O-glycosylation site) [periplasm]

146. Sialyl-Tn antigen diffusion extracellular to periplasm
   Sialyl-Tn antigen [extracellular] ⇌ Sialyl-Tn antigen [periplasm]

147. Sialyl-T antigen diffusion extracellular to periplasm
   Sialyl-T antigen [extracellular] ⇌ Sialyl-T antigen [periplasm]

148. Tn antigen diffusion extracellular to periplasm
   Tn antigen [extracellular] ⇌ Tn antigen [periplasm]

149. T antigen (core 1) diffusion extracellular to periplasm
   T antigen (core 1) [extracellular] ⇌ T antigen (core 1) [periplasm]

150. Brivudine diffusion extracellular to periplasm
   Brivudine [extracellular] ⇌ Brivudine [periplasm]

151. Brivudine transport in via proton symport, periplasmatic
   Brivudine [periplasm] + H+ [periplasm] → Brivudine [cytosol] + H+ [cytosol]

152. (E)-5-(2-Bromovinyl)Uracil export, periplasmatic
   (E)-5-(2-Bromovinyl)Uracil [cytosol] → (E)-5-(2-Bromovinyl)Uracil [periplasm]

153. (E)-5-(2-Bromovinyl)Uracil diffusion extracellular to periplasm
   (E)-5-(2-Bromovinyl)Uracil [extracellular] ⇌ (E)-5-(2-Bromovinyl)Uracil [periplasm]

154. Guanosine Transport in via Proton Symport Reversible, periplasmatic
   Guanosine [periplasm] + H+ [periplasm] ⇌ Guanosine [cytosol] + H+ [cytosol]

155. Sorivudine diffusion extracellular to periplasm
   Sorivudine [extracellular] ⇌ Sorivudine [periplasm]

156. Sorivudine transport in via proton symport, periplasmatic
   H+ [periplasm] + Sorivudine [periplasm] → H+ [cytosol] + Sorivudine [cytosol]

157. Dextrin diffusion extracellular to periplasm
   Dextrin [extracellular] ⇌ Dextrin [periplasm]

158. Dextrin uptake via ABC transporter, periplasmatic
   ATP-energy [cytosol] + Dextrin [periplasm] + H2O [cytosol] → ADP [cytosol] + Dextrin [cytosol] + H+ [cytosol] + phosphate [cytosol]

159. 2-Oxobutanoate transport via proton symport, reversible, periplasmatic
   2-Oxobutanoate [periplasm] + H+ [periplasm] ⇌ 2-Oxobutanoate [cytosol] + H+ [cytosol]

160. Isobutyrate, 2-Methylpropanoate diffusion extracellular to periplasm
   Isobutyrate, 2-Methylpropanoate [extracellular] ⇌ Isobutyrate, 2-Methylpropanoate [periplasm]

161. Isobutyrate transport via proton symport, periplasmatic
   H+ [periplasm] + Isobutyrate, 2-Methylpropanoate [periplasm] ⇌ H+ [cytosol] + Isobutyrate, 2-Methylpropanoate [cytosol]

162. Isocaproate diffusion extracellular to periplasm
   Isocaproate [extracellular] ⇌ Isocaproate [periplasm]

163. Isocaproate transport via proton symport, periplasmatic
   H+ [periplasm] + Isocaproate [periplasm] ⇌ H+ [cytosol] + Isocaproate [cytosol]

164. 1-hydroxy S-ibuprofen-glucuronide diffusion extracellular to periplasm
   1-hydroxy-S-ibuprofen-glucuronide [extracellular] ⇌ 1-hydroxy-S-ibuprofen-glucuronide [periplasm]

165. 1-hydroxy S-ibuprofen diffusion extracellular to periplasm
   1-hydroxy-S-ibuprofen [extracellular] ⇌ 1-hydroxy-S-ibuprofen [periplasm]

166. 1-OH-midazolam-glucuronide diffusion extracellular to periplasm
   1-OH-midazolam-glucuronide [extracellular] ⇌ 1-OH-midazolam-glucuronide [periplasm]

167. 1-OH-midazolam diffusion extracellular to periplasm
   1-OH-midazolam [extracellular] ⇌ 1-OH-midazolam [periplasm]

168. 2-hydroxy-atorvastatin-acyl-glucuronide diffusion extracellular to periplasm
   2-hydroxy-atorvastatin-acyl-glucuronide [extracellular] ⇌ 2-hydroxy-atorvastatin-acyl-glucuronide [periplasm]

169. 2-hydroxy-atorvastatin-acid / ortho-hydroxy-atorvastatin acid diffusion extracellular to periplasm
   2-hydroxy-atorvastatin acid / ortho-hydroxy-atorvastatin acid [extracellular] ⇌ 2-hydroxy-atorvastatin acid / ortho-hydroxy-atorvastatin acid [periplasm]

170. 2-hydroxy-atorvastatin-lactone-glucuronide diffusion extracellular to periplasm
   2-hydroxy-atorvastatin-lactone-glucuronide [extracellular] ⇌ 2-hydroxy-atorvastatin-lactone-glucuronide [periplasm]

171. 2-hydroxy-atorvastatin-lactone / ortho-hydroxy-atorvastatin lactone diffusion extracellular to periplasm
   2-hydroxy-atorvastatin-lactone / ortho-hydroxy-atorvastatin lactone [extracellular] ⇌ 2-hydroxy-atorvastatin-lactone / ortho-hydroxy-atorvastatin lactone [periplasm]

172. 2-hydroxy S-ibuprofen-glucuronide diffusion extracellular to periplasm
   2-hydroxy-S-ibuprofen-glucuronide [extracellular] ⇌ 2-hydroxy-S-ibuprofen-glucuronide [periplasm]

173. 2-hydroxy-S-ibuprofen diffusion extracellular to periplasm
   2-hydroxy-S-ibuprofen [extracellular] ⇌ 2-hydroxy-S-ibuprofen [periplasm]

174. 2-Hydroxy Carbamazepine Glucuronide diffusion extracellular to periplasm
   2-Hydroxy Carbamazepine Glucuronide [extracellular] ⇌ 2-Hydroxy Carbamazepine Glucuronide [periplasm]

175. 2-Hydroxycarbamazepine diffusion extracellular to periplasm
   2-Hydroxycarbamazepine [extracellular] ⇌ 2-Hydroxycarbamazepine [periplasm]

176. 2-Hydroxymetronidazole Glucuronide diffusion extracellular to periplasm
   2-Hydroxymetronidazole Glucuronide [extracellular] ⇌ 2-Hydroxymetronidazole Glucuronide [periplasm]

177. 2-Hydroxymetronidazole diffusion extracellular to periplasm
   2-Hydroxymetronidazole [extracellular] ⇌ 2-Hydroxymetronidazole [periplasm]

178. 3-hydroxy S-ibuprofen-glucuronide diffusion extracellular to periplasm
   3-hydroxy-S-ibuprofen-glucuronide [extracellular] ⇌ 3-hydroxy-S-ibuprofen-glucuronide [periplasm]

179. 3-hydroxy S-ibuprofen diffusion extracellular to periplasm
   3-hydroxy-S-ibuprofen [extracellular] ⇌ 3-hydroxy-S-ibuprofen [periplasm]

180. 3-methoxy-acetaminophen diffusion extracellular to periplasm
   3-methoxy-acetaminophen [extracellular] ⇌ 3-methoxy-acetaminophen [periplasm]

181. 3-Hydroxy Carbamazepine Glucuronide diffusion extracellular to periplasm
   3-Hydroxy Carbamazepine Glucuronide [extracellular] ⇌ 3-Hydroxy Carbamazepine Glucuronide [periplasm]

182. 3-Hydroxycarbamazepine diffusion extracellular to periplasm
   3-Hydroxycarbamazepine [extracellular] ⇌ 3-Hydroxycarbamazepine [periplasm]

183. 3-Hydroxydesloratadine Glucuronide diffusion extracellular to periplasm
   3-Hydroxydesloratadine Glucuronide [extracellular] ⇌ 3-Hydroxydesloratadine Glucuronide [periplasm]

184. 3-Hydroxydesloratadine diffusion extracellular to periplasm
   3-Hydroxydesloratadine [extracellular] ⇌ 3-Hydroxydesloratadine [periplasm]

185. 3-Hydroxy N-Desethylamiodarone Glucuronide (3-Hydroxy_MDEA_Glc) (M15) diffusion extracellular to periplasm
   3-Hydroxy-N-desethylamiodarone Glucuronide (3-Hydroxy-MDEA-Glc) (M15) [extracellular] ⇌ 3-Hydroxy-N-desethylamiodarone Glucuronide (3-Hydroxy-MDEA-Glc) (M15) [periplasm]

186. 3-Hydroxy N-Desethylamiodarone (3-Hydroxy_MDEA) (M8) diffusion extracellular to periplasm
   3-Hydroxy-N-desethylamiodarone (3-Hydroxy-MDEA) (M8) [extracellular] ⇌ 3-Hydroxy-N-desethylamiodarone (3-Hydroxy-MDEA) (M8) [periplasm]

187. 3-Hydroxymorphinan O-Glucuronide diffusion extracellular to periplasm
   3-Hydroxymorphinan O-Glucuronide [extracellular] ⇌ 3-Hydroxymorphinan O-Glucuronide [periplasm]

188. 3-Hydroxymorphinan diffusion extracellular to periplasm
   3-Hydroxymorphinan [extracellular] ⇌ 3-Hydroxymorphinan [periplasm]

189. 4-Dehydroxytempol 1-O-Glucuronide diffusion extracellular to periplasm
   4-Dehydroxytempol 1-O-Glucuronide [extracellular] ⇌ 4-Dehydroxytempol 1-O-Glucuronide [periplasm]

190. 4-Dehydroxytempol diffusion extracellular to periplasm
   4-Dehydroxytempol [extracellular] ⇌ 4-Dehydroxytempol [periplasm]

191. 4-OH-midazolam-glucuronide diffusion extracellular to periplasm
   4-OH-midazolam-glucuronide [extracellular] ⇌ 4-OH-midazolam-glucuronide [periplasm]

192. 4-OH-midazolam diffusion extracellular to periplasm
   4-OH-midazolam [extracellular] ⇌ 4-OH-midazolam [periplasm]

193. 4-Hydroxydiclofenac Glucuronide diffusion extracellular to periplasm
   4-Hydroxydiclofenac Glucuronide [extracellular] ⇌ 4-Hydroxydiclofenac Glucuronide [periplasm]

194. 4-Hydroxydiclofenac diffusion extracellular to periplasm
   4-Hydroxydiclofenac [extracellular] ⇌ 4-Hydroxydiclofenac [periplasm]

195. 4-Hydroxybenzyl Ketoprofen Glucuronide diffusion extracellular to periplasm
   4-Hydroxybenzyl Ketoprofen Glucuronide [extracellular] ⇌ 4-Hydroxybenzyl Ketoprofen Glucuronide [periplasm]

196. 4-Hydroxybenzyl Ketoprofen diffusion extracellular to periplasm
   4-Hydroxybenzyl Ketoprofen [extracellular] ⇌ 4-Hydroxybenzyl Ketoprofen [periplasm]

197. 4-Hydroxy Levamisole Glucuronide diffusion extracellular to periplasm
   4-Hydroxy Levamisole Glucuronide [extracellular] ⇌ 4-Hydroxy Levamisole Glucuronide [periplasm]

198. 4-Hydroxy Levamisole (M1) diffusion extracellular to periplasm
   4-Hydroxy Levamisole (M1) [extracellular] ⇌ 4-Hydroxy Levamisole (M1) [periplasm]

199. 4-Hydroxymethamphetamine Glucuronide diffusion extracellular to periplasm
   4-Hydroxymethamphetamine Glucuronide [extracellular] ⇌ 4-Hydroxymethamphetamine Glucuronide [periplasm]

200. 4-Hydroxymethamphetamine diffusion extracellular to periplasm
   4-Hydroxymethamphetamine [extracellular] ⇌ 4-Hydroxymethamphetamine [periplasm]

201. 4-Hydroxypropranolol Glucuronide diffusion extracellular to periplasm
   4-Hydroxypropranolol Glucuronide [extracellular] ⇌ 4-Hydroxypropranolol Glucuronide [periplasm]

202. 4-Hydroxypropanolol diffusion extracellular to periplasm
   4-Hydroxypropanolol [extracellular] ⇌ 4-Hydroxypropanolol [periplasm]

203. 4-Hydroxy Triazolam Glucuronide diffusion extracellular to periplasm
   4-Hydroxy Triazolam Glucuronide [extracellular] ⇌ 4-Hydroxy Triazolam Glucuronide [periplasm]

204. 4-Hydroxytriazolam diffusion extracellular to periplasm
   4-Hydroxytriazolam [extracellular] ⇌ 4-Hydroxytriazolam [periplasm]

205. 4-Hydroxyvoriconazole Glucuronide diffusion extracellular to periplasm
   4-Hydroxyvoriconazole Glucuronide [extracellular] ⇌ 4-Hydroxyvoriconazole Glucuronide [periplasm]

206. 4-Hydroxyvoriconazole diffusion extracellular to periplasm
   4-Hydroxyvoriconazole [extracellular] ⇌ 4-Hydroxyvoriconazole [periplasm]

207. 5-hydroxy-fluvastatin-glucuronide diffusion extracellular to periplasm
   5-hydroxy-fluvastatin-glucuronide [extracellular] ⇌ 5-hydroxy-fluvastatin-glucuronide [periplasm]

208. 5-hydroxy-fluvastatin diffusion extracellular to periplasm
   5-hydroxy-fluvastatin [extracellular] ⇌ 5-hydroxy-fluvastatin [periplasm]

209. 5-Hydroxy-Sulfapyridine-O-Glucuronide diffusion extracellular to periplasm
   5-Hydroxy-Sulfapyridine-O-Glucuronide [extracellular] ⇌ 5-Hydroxy-Sulfapyridine-O-Glucuronide [periplasm]

210. 5-Hydroxy-Sulfapyridine diffusion extracellular to periplasm
   5-Hydroxy-Sulfapyridine [extracellular] ⇌ 5-Hydroxy-Sulfapyridine [periplasm]

211. 6-beta-OH-gliclazide-glucuronide diffusion extracellular to periplasm
   6-beta-OH-gliclazide-glucuronide [extracellular] ⇌ 6-beta-OH-gliclazide-glucuronide [periplasm]

212. 6-beta-OH-gliclazide diffusion extracellular to periplasm
   6-beta-OH-gliclazide [extracellular] ⇌ 6-beta-OH-gliclazide [periplasm]

213. 6-hydroxy-fluvastatin-glucuronide diffusion extracellular to periplasm
   6-hydroxy-fluvastatin-glucuronide [extracellular] ⇌ 6-hydroxy-fluvastatin-glucuronide [periplasm]

214. 6-hydroxy-fluvastatin diffusion extracellular to periplasm
   6-hydroxy-fluvastatin [extracellular] ⇌ 6-hydroxy-fluvastatin [periplasm]

215. 7-beta-OH-gliclazide-glucuronide diffusion extracellular to periplasm
   7-beta-OH-gliclazide-glucuronide [extracellular] ⇌ 7-beta-OH-gliclazide-glucuronide [periplasm]

216. 7-beta-OH-gliclazide diffusion extracellular to periplasm
   7-beta-OH-gliclazide [extracellular] ⇌ 7-beta-OH-gliclazide [periplasm]

217. 7-hydroxy-Efavirenz Glucuronide diffusion extracellular to periplasm
   7-hydroxy-Efavirenz Glucuronide [extracellular] ⇌ 7-hydroxy-Efavirenz Glucuronide [periplasm]

218. 7-hydroxy-Efavirenz diffusion extracellular to periplasm
   7-hydroxy-Efavirenz [extracellular] ⇌ 7-hydroxy-Efavirenz [periplasm]

219. 8,14-Dihydroxyefavirenz Glucuronide diffusion extracellular to periplasm
   8,14-Dihydroxyefavirenz Glucuronide [extracellular] ⇌ 8,14-Dihydroxyefavirenz Glucuronide [periplasm]

220. 8,14-Dihydroxyefavirenz diffusion extracellular to periplasm
   8,14-Dihydroxyefavirenz [extracellular] ⇌ 8,14-Dihydroxyefavirenz [periplasm]

221. 8-hydroxy-Efavirenz Glucuronide diffusion extracellular to periplasm
   8-hydroxy-Efavirenz Glucuronide [extracellular] ⇌ 8-hydroxy-Efavirenz Glucuronide [periplasm]

222. 8-hydroxy-Efavirenz diffusion extracellular to periplasm
   8-hydroxy-Efavirenz [extracellular] ⇌ 8-hydroxy-Efavirenz [periplasm]

223. Acetaminophen glucuronide diffusion extracellular to periplasm
   Acetaminophen glucuronide [extracellular] ⇌ Acetaminophen glucuronide [periplasm]

224. Acetaminophen Glucuronide diffusion extracellular to periplasm
   Acetaminophen Glucuronide [extracellular] ⇌ Acetaminophen Glucuronide [periplasm]

225. Acetaminophen/ paracetamol diffusion extracellular to periplasm
   Acetaminophen/ paracetamol [extracellular] ⇌ Acetaminophen/ paracetamol [periplasm]

226. Acetyl 4-Aminobenzoylglycine Glucuronide diffusion extracellular to periplasm
   Acetyl 4-Aminobenzoylglycine Glucuronide [extracellular] ⇌ Acetyl 4-Aminobenzoylglycine Glucuronide [periplasm]

227. Acetyl 4-Aminobenzoylglycine diffusion extracellular to periplasm
   Acetyl 4-Aminobenzoylglycine [extracellular] ⇌ Acetyl 4-Aminobenzoylglycine [periplasm]

228. 4-Hydroxyalprazolam Glucuronide diffusion extracellular to periplasm
   4-Hydroxyalprazolam Glucuronide [extracellular] ⇌ 4-Hydroxyalprazolam Glucuronide [periplasm]

229. 4-Hydroxyalprazolam diffusion extracellular to periplasm
   4-Hydroxyalprazolam [extracellular] ⇌ 4-Hydroxyalprazolam [periplasm]

230. Alpha-Hydroxyalprazolam Glucuronide diffusion extracellular to periplasm
   Alpha-Hydroxyalprazolam Glucuronide [extracellular] ⇌ Alpha-Hydroxyalprazolam Glucuronide [periplasm]

231. Alpha-Hydroxyalprazolam diffusion extracellular to periplasm
   Alpha-Hydroxyalprazolam [extracellular] ⇌ Alpha-Hydroxyalprazolam [periplasm]

232. Desmethylalfentanil Glucuronide (AM14 Glucuronide) diffusion extracellular to periplasm
   Desmethylalfentanil Glucuronide (AM14 Glucuronide) [extracellular] ⇌ Desmethylalfentanil Glucuronide (AM14 Glucuronide) [periplasm]

233. Desmethylalfentanil (AM14) diffusion extracellular to periplasm
   Desmethylalfentanil (AM14) [extracellular] ⇌ Desmethylalfentanil (AM14) [periplasm]

234. AM1c (cyclosporine) diffusion extracellular to periplasm
   AM1c (cyclosporine) [extracellular] ⇌ AM1c (cyclosporine) [periplasm]

235. AM1c-glucuronide (cyclosporine) diffusion extracellular to periplasm
   AM1c-glucuronide (cyclosporine) [extracellular] ⇌ AM1c-glucuronide (cyclosporine) [periplasm]

236. N-(4-Hydroxyphenyl)Propanamide Glucuronide (AM5 Glucuronide) diffusion extracellular to periplasm
   N-(4-Hydroxyphenyl)Propanamide Glucuronide (AM5 Glucuronide) [extracellular] ⇌ N-(4-Hydroxyphenyl)Propanamide Glucuronide (AM5 Glucuronide) [periplasm]

237. N-(4-Hydroxyphenyl)Propanamide (AM5) diffusion extracellular to periplasm
   N-(4-Hydroxyphenyl)Propanamide (AM5) [extracellular] ⇌ N-(4-Hydroxyphenyl)Propanamide (AM5) [periplasm]

238. Desmethylnoralfentanil Glucuronide (AM6 Glucuronide) diffusion extracellular to periplasm
   Desmethylnoralfentanil Glucuronide (AM6 Glucuronide) [extracellular] ⇌ Desmethylnoralfentanil Glucuronide (AM6 Glucuronide) [periplasm]

239. Desmethylnoralfentanil (AM6) diffusion extracellular to periplasm
   Desmethylnoralfentanil (AM6) [extracellular] ⇌ Desmethylnoralfentanil (AM6) [periplasm]

240. Carboxylamiodarone Glucuronide (M19) diffusion extracellular to periplasm
   Carboxylamiodarone Glucuronide (M19) [extracellular] ⇌ Carboxylamiodarone Glucuronide (M19) [periplasm]

241. Carboxylamiodarone (M12) diffusion extracellular to periplasm
   Carboxylamiodarone (M12) [extracellular] ⇌ Carboxylamiodarone (M12) [periplasm]

242. Amiodarone Glucuronide (M16) diffusion extracellular to periplasm
   Amiodarone Glucuronide (M16) [extracellular] ⇌ Amiodarone Glucuronide (M16) [periplasm]

243. Amiodarone diffusion extracellular to periplasm
   Amiodarone [extracellular] ⇌ Amiodarone [periplasm]

244. Amantadine M6 Glucuronide diffusion extracellular to periplasm
   Amantadine M6 Glucuronide [extracellular] ⇌ Amantadine M6 Glucuronide [periplasm]

245. Oxidation Product Of M3 M6 diffusion extracellular to periplasm
   Oxidation Product Of M3 M6 [extracellular] ⇌ Oxidation Product Of M3 M6 [periplasm]

246. 4-Aminobenzoylglycine Glucuronide diffusion extracellular to periplasm
   4-Aminobenzoylglycine Glucuronide [extracellular] ⇌ 4-Aminobenzoylglycine Glucuronide [periplasm]

247. 4-Aminobenzoylglycine diffusion extracellular to periplasm
   4-Aminobenzoylglycine [extracellular] ⇌ 4-Aminobenzoylglycine [periplasm]

248. Atorvastatin-acid diffusion extracellular to periplasm
   Atorvastatin acid [extracellular] ⇌ Atorvastatin acid [periplasm]

249. Atorvastatin-acyl-glucuronide / G2 diffusion extracellular to periplasm
   Atorvastatin-acyl-glucuronide / G2 [extracellular] ⇌ Atorvastatin-acyl-glucuronide / G2 [periplasm]

250. Atorvastatin-ether-glucuronide -G1 diffusion extracellular to periplasm
   Atorvastatin-ether-glucuronide -G1 [extracellular] ⇌ Atorvastatin-ether-glucuronide -G1 [periplasm]

Subsystem: Transport, periplasmatic